One subsystem of filtered-Reactions.tbl (DriesClose/Validation-PaRMMoSaHN), a genome-scale metabolic model of an organism or community that the file does not name: 5 reactions and 5 genes.

1. hydrogen-carbonate:L-glutamine amido-ligase (ADP-forming, carbamate-phosphorylating), EC 6.3.5.5, 2.7.2.9
   H2O + 2 ATP + L-Glutamine + H2CO3 -> Phosphate + 2 H+ + 2 ADP + L-Glutamate + Carbamoylphosphate  (cytosol)
   Genes: EGBHEG_23000 and EGBHEG_23005

2. Carbamoyl-phosphate:L-aspartate carbamoyltransferase, EC 2.1.3.2
   Carbamoylphosphate + L-Aspartate <-> Phosphate + H+ + N-Carbamoyl-L-aspartate  (cytosol)
   Genes: EGBHEG_18490

3. (S)-Dihydroorotate amidohydrolase, EC 3.5.2.3
   H2O + S-Dihydroorotate <-> H+ + N-Carbamoyl-L-aspartate  (cytosol)
   Genes: EGBHEG_18500

4. orotidine-5'-phosphate carboxy-lyase (UMP-forming), EC 4.1.1.23
   H+ + Orotidylic acid -> CO2 + UMP  (cytosol)
   Genes: EGBHEG_18505

5. rxn07456, EC 6.3.5.5, 2.7.2.9
   NH3 + 2 ATP + H2CO3 -> Phosphate + 2 H+ + 2 ADP + Carbamoylphosphate  (cytosol)
   Genes: EGBHEG_23000 and EGBHEG_23005

Genes: EGBHEG_23000, EGBHEG_23005, EGBHEG_18505, EGBHEG_18490, EGBHEG_18500

Subsystem: UMP biosynthesis I